# Cardiolipin Biosynthesis CL(10:0/16:1(9Z)/18:1(11Z)/26:1(9Z)) (SMP0004742, PW005540)

Organism: Saccharomyces cerevisiae
Category: Metabolite Pathway / Metabolic

## Reactions
1. Hydrogen Ion + Glycerone phosphate + NADPH => NADP + Glycerol 3-phosphate
2. (2E)-Hexadecenoyl-CoA + Glycerol 3-phosphate => Coenzyme A + 1-palmitoylglycerol 3-phosphate; catalyst: Glycerol-3-phosphate O-acyltransferase (GPT2, SCT1)
3. Palmityl-CoA + 1-palmitoylglycerol 3-phosphate => Coenzyme A + PA(10:0/16:1(9Z)); catalyst: oleoyl-CoA: lysophosphatidate acyltransferase (LOA1, ALE1, TGL4, SLC1, TGL5)
4. Transport: PA(10:0/16:1(9Z)) [Mitochondrial Outer Membrane] => PA(10:0/16:1(9Z)) [Inner Membrane]; transporter: Ups1/Mdm35p heterodimer (UPS1, MDM35)
5. Transport: PA(10:0/16:1(9Z)) [Endoplasmic Reticulum] => PA(10:0/16:1(9Z)) [Mitochondrial Outer Membrane]; transporter: ERMES COMPLEX (MMM1, MDM12, MDM10, MDM34)
6. PA(10:0/16:1(9Z)) + Cytidine triphosphate + Hydrogen Ion => CDP-DG(10:0/16:1(9Z)) + Pyrophosphate; catalyst: Phosphatidate cytidylyltransferase (CDS1, TAM41); EC 2.7.7.41
7. CDP-DG(10:0/16:1(9Z)) + Glycerol 3-phosphate => Cytidine monophosphate + PGP(16:0/16:0) + Hydrogen Ion; catalyst: CDP-diacylglycerol--glycerol-3-phosphate 3-phosphatidyltransferase (PGS1); EC 2.7.8.5
8. Water + PGP(16:0/16:0) => PG(16:0/16:0) + Phosphate; catalyst: Phosphatidylglycerophosphatase GEP4, mitochondrial (GEP4); EC 3.1.3.27
9. CDP-DG(18:1(11Z)/26:1(9Z)) + PG(16:0/16:0) => Cytidine monophosphate + Hydrogen Ion + CL(10:0/16:1(9Z)/18:1(11Z)/26:1(9Z)); catalyst: Cardiolipin synthase (CMP-forming) (CRD1); EC 2.7.8.41
10. CL(10:0/16:1(9Z)/18:1(11Z)/26:1(9Z)) => CL(10:0/16:1(9Z)/18:1(11Z)/26:1(9Z)) (the change is not specified)
11. CL(10:0/16:1(9Z)/18:1(11Z)/26:1(9Z)) => 1-MLCL(0:0/16:0/16:0/16:0); catalyst: lipase Cldp1 (CENPK1137D_3078)
12. 1-MLCL(0:0/16:0/16:0/16:0) => 2-MLCL(16:0/16:0/16:0/0:0)
13. 2-MLCL(16:0/16:0/16:0/0:0) => 2-MLCL(16:0/16:0/16:0/0:0) (the change is not specified)
14. 2-MLCL(16:0/16:0/16:0/0:0) => CL(10:0/16:1(9Z)/18:1(11Z)/26:1(9Z)); catalyst: transacylase Taz1p (CENPK1137D_1833)

## Proteins
Glycerol-3-phosphate O-acyltransferase 2 (GPT2, P36148); Glycerol-3-phosphate O-acyltransferase 1 (SCT1, P32784); acyl-CoA:lyso-phospholipid acyltransferase (ALE1, Q08548); Probable 1-acyl-sn-glycerol-3-phosphate acyltransferase (SLC1, P33333); Lipase 4 (TGL4, P36165); Lysophosphatidic acid:oleoyl-CoA acyltransferase 1 (LOA1, Q06508); Lipase 5 (TGL5, Q12043); CDP-diacylglycerol--glycerol-3-phosphate 3-phosphatidyltransferase (PGS1, P25578); Phosphatidate cytidylyltransferase, mitochondrial (TAM41, P53230); Phosphatidylglycerophosphatase GEP4, mitochondrial (GEP4, P38812); Protein UPS1, mitochondrial (UPS1, Q05776); Mitochondrial distribution and morphology protein 34 (MDM34, P53083); Phosphatidate cytidylyltransferase (CDS1, P38221); Mitochondrial distribution and morphology protein 35 (MDM35, O60200); Maintenance of mitochondrial morphology protein 1 (MMM1, P41800); Mitochondrial distribution and morphology protein 10 (MDM10, P18409); Mitochondrial distribution and morphology protein 12 (MDM12, Q92328); Cardiolipin synthase (CMP-forming) (CRD1, Q07560); lipase Cldp1 (CENPK1137D_3078, N1P9W4); transacylase Taz1p (CENPK1137D_1833, N1NWI7)

## Metabolites
(2E)-Hexadecenoyl-CoA; 1-MLCL(0:0/16:0/16:0/16:0); 1-palmitoylglycerol 3-phosphate; 2-MLCL(16:0/16:0/16:0/0:0); CDP-DG(10:0/16:1(9Z)); CDP-DG(18:1(11Z)/26:1(9Z)); CL(10:0/16:1(9Z)/18:1(11Z)/26:1(9Z)); Coenzyme A; Cytidine monophosphate; Cytidine triphosphate; Glycerol 3-phosphate; Glycerone phosphate; Hydrogen Ion; NADP; NADPH; PA(10:0/16:1(9Z)); PG(16:0/16:0); PGP(16:0/16:0); Palmityl-CoA; Phosphate; Pyrophosphate; Water

## Summary
The biosynthesis of cardiolipin (CL) begins in the endoplasmic reticulum. Glycerone phosphate interacts with an NADPH resulting in the release of NADP and glycerol 3-phosphate. Glycerol 3-phosphate reacts with glycerol-3-phosphate O-acyltransferase resulting in the release of 1-acyl-sn-glycerol 3-phosphate (lysophosphatidic acid or LysoPA). The resulting compound reacts with an acyl-CoA via lysophosphatidate acyltransferase, resulting in the release of a phosphatidic acid (PA or 1,2-diacyl-sn-glycerol 3-phosphate). Phosphatidic acid is transported to the mitochondrial outer membrane. Once in, it gets transported into the mitochondrial inner membrane. The phosphatidic acid reacts with cytidine triphosphate through a phosphatidate cytidyltransferase resulting in the release of a CDP-diacylglycerol (CDP-DG). The resulting compound reacts with a glycerol 3-phosphate through a CDP-diacylglycerol-glycerol-3-phosphate 3-phosphatidyltransferase resulting in the release of cytidine monophosphate and phosphatidylglycerophosphate (PGP). PGP reacts with phosphatidylglycerophosphatase GEP4 resulting in the release of phosphatidylglycerol (PG). PG reacts with a CDP-DG through a cardiolipin synthase resulting in the release of CL and cytidine monophosphate. Cardiolipin remodelling begins with the removal of an acyl chain to form 1-monolysocardiolipin (1-MLCL) via the lipase Cld1p. This is followed by the enzyme Taz1p transferring an acyl chain from a phospholipid (e.g. phosphatidylcholine) to reform cardiolipin.

## References
PMID 8196651, PMID 7961476, PMID 15210723, PMID 7476212, PMID 8789261, PMID 9169874, PMID 11544256, PMID 8196765, PMID 24374639, PMID 7608137, PMID 1332308, PMID 8972579, PMID 8203164